Purine metabolism in an organism or community that the file does not name
Subsystem of Skeletal Muscle ['T3(81403)'] (ACabbia/tissueModels-distance), a genome-scale metabolic model of an organism or community that the file does not name. It holds 5 reactions and 7 genes.
The model file names no subsystems; reactions are grouped by the subsystem or pathway that their identifiers have in BiGG, VMH, KEGG or MetaCyc, so a group may be only a fragment of its pathway.

1. adenosine kinase, mitochondrial (ADNK1m), EC 2.7.1.20, 2.7.1.74
   adenosine + ATP(4-) → ADP(3-) + AMP(2-) + H+  (mitochondrion)

2. adenylate kinase, mitochondrial (ADK1m), EC 2.7.4.3
   AMP(2-) + ATP(4-) ⇌ 2 ADP(3-)  (mitochondrion)
   Genes: HGNC:362 or HGNC:363

3. deoxyadenosine kinase (DADNK), EC 2.7.1.145, 2.7.1.74, 2.7.1.76
   ATP(4-) + 2'-deoxyadenosine → ADP(3-) + dAMP(2-) + H+  (cytoplasm)

4. nucleoside-diphosphate kinase (ATP:IDP) (NDPK9), EC 2.7.4.6
   ATP(4-) + IDP(3-) ⇌ ADP(3-) + ITP(3-)  (cytoplasm)
   Genes: HGNC:20461 or HGNC:20567 or (HGNC:7849 and HGNC:7850) or HGNC:7851

5. nucleoside-diphosphate kinase (ATP:dUDP), nuclear (NDPK6n), EC 2.7.4.6
   ATP(4-) + dUDP(3-) ⇌ ADP(3-) + dUTP  (nucleus)
   Genes: HGNC:7849 and HGNC:7850

Genes: HGNC:362, HGNC:363, HGNC:7849, HGNC:7850, HGNC:20461, HGNC:20567, HGNC:7851